One subsystem of iHQW-TK_v2 (1) (AlCenme1/SM-GSMM-H.walsbyi), a genome-scale metabolic model of an organism or community that the file does not name: 1 reaction.
The model file names no subsystems; reactions are grouped by the subsystem or pathway that their identifiers have in BiGG, VMH, KEGG or MetaCyc, so a group may be only a fragment of its pathway.

Boundary reactions, extracellular space, both ways: Ala-His.

Subsystem: dapdiamides biosynthesis